One subsystem of AGORA2 Ruminiclostridium thermocellum AD2, a genome-scale metabolic model of Ruminiclostridium thermocellum AD2, version 2.01: 17 reactions and 12 genes.

- L-aspartate + H2O + O2 -> Hydrogen peroxide + Ammonium + Oxaloacetate in the cytosol. L-aspartate oxidase (EC 1.4.3.16), encoded by AD2_RS15385.
- L-aspartate + Fumarate -> H+ + Iminoaspartate + Succinate in the cytosol. L-aspartate oxidase (EC 1.4.3.16), no gene assigned.
- Dihydroxyacetone phosphate + Iminoaspartate -> 2 H2O + phosphate + quinolinate(2-) in the cytosol. quinolinate synthase (EC 4.1.99.-), encoded by AD2_RS15390.
- 2 H+ + 5-Phospho-alpha-D-ribose 1-diphosphate + quinolinate(2-) -> CO2 + Nicotinate D-ribonucleotide + Diphosphate in the cytosol. Nicotinate-Nucleotide Diphosphorylase (Carboxylating) (EC 2.4.2.19), encoded by AD2_RS15380.
- ATP + H+ + Nicotinate D-ribonucleotide -> Deamino-NAD+ + Diphosphate in the cytosol. Nicotinate-Nucleotide Adenylyltransferase (EC 2.7.7.1, 2.7.7.18), encoded by AD2_RS05190.
- ATP + Deamino-NAD+ + Ammonium -> AMP + H+ + NAD+ + Diphosphate in the cytosol. NAD synthase (nh3) (EC 6.3.1.5, 6.3.5.1), encoded by AD2_RS09650.
- ATP + Deamino-NAD+ + L-glutamine + H2O -> AMP + L-glutamate + H+ + NAD+ + Diphosphate in the cytosol. NAD Synthase (Glutamine-Hydrolysing) (EC 6.3.5.1), encoded by AD2_RS09650.
- 5,6-Dimethylbenzimidazole + Nicotinate D-ribonucleotide -> N1-(5-Phospho-alpha-D-ribosyl)-5,6-dimethylbenzimidazole + H+ + Nicotinate in the cytosol. Nicotinate-nucleotide dimethylbenzimidazole phosphoribosyltransferase (EC 2.4.2.21), encoded by AD2_RS04920.
- H+ + Nicotinate + 5-Phospho-alpha-D-ribose 1-diphosphate -> Nicotinate D-ribonucleotide + Diphosphate in the cytosol. NAPRTase (EC 2.4.2.11), encoded by AD2_RS05515.
- H+ + Nicotinate + alpha-D-Ribose 1-phosphate <-> Nicotinate D-ribonucleoside + phosphate in the cytosol. nucleotide phosphatase (EC 2.4.2.1), encoded by AD2_RS11915 or AD2_RS05385.
- L-aspartate + O2 -> Hydrogen peroxide + H+ + Iminoaspartate in the cytosol. L-aspartate oxidase (EC 1.4.3.16), encoded by AD2_RS15385.
- ATP + NAD+ -> ADP + H+ + NADP+ in the cytosol. NAD Kinase (EC 2.7.1.23), encoded by AD2_RS07130.
- dTTP + NAD+ -> dTDP + H+ + NADP+ in the cytosol. NAD kinase (dTTP) (EC 2.7.1.23), encoded by AD2_RS07130.
- ATP + H+ + NMN -> NAD+ + Diphosphate in the cytosol. nicotinamide-nucleotide adenylyltransferase (EC 2.7.7.1, 2.7.7.18), encoded by AD2_RS01850.
- ADP + H+ + NMN -> ATP + N-Ribosylnicotinamide in the cytosol. NMN phosphatase (EC 3.1.3.2), encoded by AD2_RS01850.
- phosphate + N-Ribosylnicotinamide <-> H+ + Nicotinamide + alpha-D-Ribose 1-phosphate in the cytosol. Purine-Nucleoside Phosphorylase (EC 2.4.2.-, 2.4.2.1), encoded by (AD2_RS11915 or AD2_RS05385) or AD2_RS05385.
- H2O + Nicotinamide -> Nicotinate + Ammonium in the cytosol. nicotinamidase (EC 3.5.1.19), encoded by AD2_RS05510.

Subsystem: NAD metabolism